B_uniformis_HM_715 (behzadk/ParaGEM), a genome-scale metabolic model of an organism or community that the file does not name: subsystems with one or two reactions
The model file names no subsystems; reactions are grouped by the subsystem or pathway that their identifiers have in BiGG, VMH, KEGG or MetaCyc, so a group may be only a fragment of its pathway.

PHAs Metabolism
- (R)-3-Hydroxydodecanoyl-[acyl-carrier protein] + CoA <-> Acyl carrier protein + (R)-3-Hydroxydodecanoyl-CoA in the cytosol. 3 Hydroxyacyl ACPCoA Transacylase, no gene assigned.
- 3-Oxododecanoyl-CoA + H+ + NADPH <-> NADP+ + (R)-3-Hydroxydodecanoyl-CoA in the cytosol. R  Hydroxyacyl CoANADP oxidoreductase, no gene assigned.

3PG transport
- H+ [extracellular space] + 3-Phospho-D-glycerate [extracellular space] <-> 3-Phospho-D-glycerate [cytosol] + H+ [cytosol]. 3 Phospho D glycerate transport inout via proton symport, no gene assigned.

Aminosugars metabolism
- N-Acetyl-D-glucosamine 6-phosphate <-> N-Acetyl-D-glucosamine 1-phosphate in the cytosol. Phosphoacetylglucosamine mutase (EC 5.4.2.3), no gene assigned.

Propanoate metabolism
- ATP + CoA + Propionate (n-C3:0) -> AMP + Propanoyl-CoA + Diphosphate in the cytosol. Acetyl-CoA synthase (propionate) (EC 6.2.1.17), encoded by EIY76267_1.
- ATP + Bicarbonate + Propanoyl-CoA -> ADP + H+ + (S)-Methylmalonyl-CoA + Phosphate in the cytosol. Propionyl-CoA carboxylase (EC 6.4.1.3), encoded by EIY72110_1.

Nucleotides
- DAMP + DATP <-> 2 DADP in the cytosol. Adenylate kinase (d form), encoded by EIY74767_1.
- ATP + H+ + Sulfate -> Adenosine 5'-phosphosulfate + Diphosphate in the cytosol. Sulfate adenylyltransferase (EC 2.7.7.4), encoded by EIY73246_1 and EIY73247_1.

Coenzymes and prosthetic groups
- 5-amino-1-(5-phospho-D-ribosyl)imidazole + H2O -> 4-Amino-5-hydroxymethyl-2-methylpyrimidine + Glycolaldehyde + 0.5 O2 + Phosphate in the cytosol. 4 amino 5 hydroxymethyl 2 methylpyrimidine synthetase, encoded by EIY71347_1.
- Dethiobiotin + 2 Sulfur -> Biotin + H+ + Hydrogen sulfide in the cytosol. Biotin synthase (EC 2.8.1.6), no gene assigned.

IMP Biosynthesis
- 5-amino-1-(5-phospho-D-ribosyl)imidazole + CO2 <-> 5-amino-1-(5-phospho-D-ribosyl)imidazole-4-carboxylate + H+ in the cytosol. Phosphoribosylaminoimidazole carboxylase (EC 4.1.1.21), encoded by EIY76743_1.

Tryptophan metabolism
- H2O + NAD+ + Indole 3 acetaldehyde -> 2 H+ + NADH + Indole 3 acetate in the cytosol. Aldehyde dehydrogenase (indole-3-acetaldehyde, NAD) (EC 1.2.1.3), no gene assigned.

Purine metabolism
- Allantoin [extracellular space] + H+ [extracellular space] <-> Allantoin [cytosol] + H+ [cytosol]. Allantoin transport in via proton symport, no gene assigned.

Phenylalanine, tyrosine and tryptophan biosynthesis
- Chorismate + Ammonium -> Anthranilate + H+ + H2O + Pyruvate in the cytosol. Anthranilate synthase 2 (EC 4.1.3.27), encoded by EIY70384_1 and EIY70385_1.

Alanine, aspartate and glutamate metabolism
- L-Aspartate + H+ -> L-Alanine + CO2 in the cytosol. Aspartate 4-decarboxylase (EC 4.1.1.12), encoded by EIY73287_1.
- Pyruvate + L-Serine <-> L-Alanine + Hydroxypyruvate in the cytosol. Serine-pyruvate aminotransferase (EC 2.6.1.51), encoded by EIY72055_1.

Cellulose Metabolism
- Phosphate + Cellobiose <-> D-Glucose 1-phosphate + D-Glucose in the cytosol. Cellobiose phosphorylase (EC 2.4.1.20), encoded by EIY76301_1.
- 124 H2O + Celluose (n=500 repeating units, beta-1,4 glc) -> 125 Cellulose (n=4 repeating units) in the extracellular space. Endoglucanase (beta-1,4 glc) (extracellular), encoded by EIY79801_1.

Alternate Carbon and Nitrogen source, Amines and Polyamines Metabolism
- H2O + Choline sulfate -> Choline + H+ + Sulfate in the cytosol. CHOLINE-SULFATASE-RXN (EC 3.1.6.6), encoded by EIY78239_1.

Secondary transporters
- H+ [extracellular space] + Chorismate [extracellular space] <-> Chorismate [cytosol] + H+ [cytosol]. Chorismate transport inout via proton symport, no gene assigned.
- H+ [extracellular space] + D-Sorbitol [extracellular space] -> H+ [cytosol] + D-Sorbitol [cytosol]. D sorbitol transport in via proton symport, encoded by EIY75870_1.

Lysine biosynthesis
- 2,3-Dihydrodipicolinate + H+ + NADH <-> NAD+ + 2,3,4,5-Tetrahydrodipicolinate in the cytosol. Dihydrodipicolinate reductase (NADH) reversible (EC 1.3.1.26), encoded by EIY78190_1.

Riboflavin metabolism
- GTP + 3 H2O -> Formate + 2 H+ + Diphosphate + 2 5 Diamino 6 hydroxy 4 5 phosphoribosylamino pyrimidine in the cytosol. GTP cyclohydrolase II, encoded by EIY75888_1 or EIY76159_1.
- H+ + H2O + 2 5 Diamino 6 hydroxy 4 5 phosphoribosylamino pyrimidine -> 5-Amino-6-(5'-phosphoribosylamino)uracil + Ammonium in the cytosol. Diaminohydroxyphosphoribosylaminopyrimidine deaminase, encoded by EIY76242_1 or EIY81068_1.

Fatty Acid Metabolism
- ATP + 9 CoA + 7 FAD + 8 H2O + 8 NAD+ + Octadecenoate (n-C18:1) -> 9 Acetyl-CoA + AMP + 7 FADH2 + 8 H+ + 8 NADH + Diphosphate in the cytosol. FAO10, no gene assigned.
- H2O + Phosphatidylethanolamine (dioctadecanoyl, n-C18:0) -> 2-Acyl-sn-glycero-3-phosphoethanolamine (n-C18:0) + H+ + Octadecanoate (n-C18:0) in the cytosol. PLIPA1E180 (EC 3.1.1.32), no gene assigned.

Respiratory chain
- NADP+ + Reduced ferredoxin <-> H+ + NADPH + Oxidized ferredoxin in the cytosol. FRDO (EC 1.18.1.2), encoded by EIY77460_1 and EIY77461_1.

Glycine, serine and threonine metabolism
- Glycine + H+ + Lipoylprotein -> CO2 + S Aminomethyldihydrolipoylprotein in the cytosol. Glycine-cleavage complex (EC 1.4.4.2), no gene assigned.

One carbon pool by folate
- 5,6,7,8-Tetrahydrofolate + S Aminomethyldihydrolipoylprotein -> 5,10-Methylenetetrahydrofolate + Ammonium + Dihydrolipolprotein in the cytosol. Glycine cleavage complex (EC 2.1.2.10), encoded by EIY73272_1 or (EIY73272_1 and EIY76744_1).

Putative Transporters
- 4-Aminobutanoate [cytosol] + L-Glutamate [extracellular space] <-> L-Glutamate [cytosol] + 4-Aminobutanoate [extracellular space]. 4-aminobutyrate/glutamate antiport, encoded by EIY81686_1.

Glyoxylate Metabolism
- ATP + (R)-Glycerate -> 3-Phospho-D-glycerate + ADP + H+ in the cytosol. Glycerate kinase (EC 2.7.1.31), encoded by EIY72385_1.

Glycogen Metabolism
- 1124 H2O + Glycogen (n=1500 repeat units) (glc alpha 1,4/6 glc) -> 750 D-Glucose + 375 Maltose in the extracellular space. Glycogen hydrolysis by samylases, encoded by EIY73277_1.

Calvin cycle/Pentose phosphate pathway
- (R)-S-Lactoylglutathione <-> Reduced glutathione + Methylglyoxal in the cytosol. Glyoxalase I; Ni-dependent (EC 4.4.1.5), encoded by EIY81815_1.

Nitrite metabolism
- 2 H+ + NADH + Hydroxylamine -> H2O + NAD+ + Ammonium in the cytosol. Hydroxylamine reductase (EC 1.7.99.1), encoded by EIY81788_1.
- Nitrate + Reduced thioredoxin -> H2O + Nitrite + Oxidized thioredoxin in the cytosol. NTRARz, encoded by EIY78223_1.

Fatty acid elongation
- Acetyl-CoA + 20 H+ + 7 Malonyl-CoA + 14 NADPH -> 7 CO2 + 8 CoA + 6 H2O + Hexadecanoate (n-C16:0) + 14 NADP+ in the cytosol. B-ketoacyl synthetase (palmitate, n-C16:0) (EC 2.3.1.85), encoded by EIY78159_1 and EIY81830_1.

Laminarine Metabolism
- H2O + Laminaribiose -> 2 D-Glucose in the cytosol. Laminaribiase, encoded by EIY76169_1 or EIY81232_1.
- 14 H2O + Laminarin (n=30 repeat units, beta -1,3 glc) -> 15 Laminaribiose in the extracellular space. Laminarinase (extracellular), encoded by EIY73260_1.

Terpenoid backbone biosynthesis
- 2-C-methyl-D-erythritol 2,4-cyclodiphosphate + NADPH -> 1-hydroxy-2-methyl-2-(E)-butenyl 4-diphosphate + H2O + NADP+ in the cytosol. 2C-methyl-D-erythritol 2,4 cyclodiphosphate dehydratase, encoded by EIY76742_1.

Inositol phosphate metabolism
- D-Glucose 6-phosphate -> 1D-myo-Inositol 1-phosphate in the cytosol. Myo Inositol 1 phosphate synthase (EC 5.5.1.4), encoded by EIY73290_1.

Membrane bioenergetics
- H+ + NADH + Menaquinone 7 -> NAD+ + Menaquinol 7 in the cytosol. NADH dehydrogenase  Menaquinone 7  no proton, encoded by EIY71373_1.
- 2 H+ [cytosol] + Nitrate [cytosol] + Menaquinol 7 [cytosol] -> H2O [cytosol] + Nitrite [cytosol] + 2 H+ [extracellular space] + Menaquinone 7 [cytosol]. Nitrate reductase, no gene assigned.

Nicotinate and nicotinamide metabolism
- H+ + Nicotinate + 5-Phospho-alpha-D-ribose 1-diphosphate -> Nicotinate D-ribonucleotide + Diphosphate in the cytosol. NAPRTase (EC 2.4.2.11), encoded by EIY71460_1.

Biomass and maintenance functions
- ATP + H2O -> ADP + H+ + Phosphate in the cytosol. Nucleoside-triphosphatase (ATP) (EC 3.6.4.9), encoded by EIY75255_1 or EIY75406_1 or EIY81131_1.
- ATP + H2O -> ADP + H+ + Phosphate in the cytosol. ATP maintenance requirement (EC 3.6.1.15, 3.6.1.3, 3.6.1.5), spontaneous (no gene).

Nitrate Reduction Pathway
- 5 H+ + Nitrite + 2 Ferredoxin (reduced form 4:2) -> H2O + 2 Ferredoxin (oxidized form 4:2) + Hydroxylamine in the cytosol. Nitrite Reductase (hydroxylamine forming), no gene assigned.

Valine, leucine and isoleucine degradation
- (S)-3-Methyl-2-oxopentanoate + CoA + NAD+ -> CO2 + NADH + 2-Methylbutanoyl-CoA in the cytosol. 2-oxoisovalerate dehydrogenase (acylating; 3-methyl-2-oxopentanoate) (EC 1.2.1.25), no gene assigned.

Folate biosynthesis
- Chorismate + Ammonium -> 4-amino-4-deoxychorismate + H2O in the cytosol. PABB (EC 2.6.1.85), encoded by EIY75215_1.

Aromatic Acid Breakdown
- Phenylacetic acid [extracellular space] <-> Phenylacetic acid [periplasm]. Phenylacetic acid transport via outer membrane porin, encoded by EIY79804_1.

Gluconeogenesis
- H+ + Pyruvate + Lipoamide -> CO2 + S-Acetyldihydrolipoamide in the cytosol. Pyruvate dehydrogenase (lipoamide) (EC 1.2.4.1), encoded by EIY72086_1.
- CoA + S-Acetyldihydrolipoamide <-> Acetyl-CoA + Dihydrolipoamide in the cytosol. Pyruvate dehydrogenase (dihydrolipoamide) reversible (EC 2.3.1.12), no gene assigned.

Respiration
- ATP + Diphosphate -> ADP + Inorganic triphosphate in the cytosol. Polyphosphate kinase, encoded by EIY80566_1.
- ATP + Phosphate -> ADP + Diphosphate in the cytosol. Polyphosphate kinase, encoded by EIY80566_1.

Vitamin B6 metabolism
- O2 + Pyridoxine -> Hydrogen peroxide + Pyridoxal in the cytosol. Pyridoxine oxidase (EC 1.4.3.5), encoded by EIY72352_1.

Pyridoxine Metabolism
- 2 Hydrogen peroxide + Pyridoxamine -> 2 H2O + Ammonium + 0.5 O2 + Pyridoxal in the cytosol. Pyridoxal oxidase (EC 1.4.3.5), encoded by EIY72352_1.

Raffinose Metabolism
- H2O + Raffinose -> D-Fructose + Melibiose in the cytosol. Raffinose hydrolyzing enzyme (EC 3.2.1.26), encoded by EIY74268_1.

Alternate Carbon source
- H2O + Raffinose -> D-Fructose + Melibiose in the periplasm. Raffinose hydrolase (EC 3.2.1.26), encoded by EIY74268_1.

Glycogen and sucrose metabolism
- D-Fructose 6-phosphate + UDPglucose -> H+ + Sucrose 6-phosphate + UDP in the cytosol. Sucrose phosphate synthase (EC 2.4.1.14), encoded by EIY70398_1.

Glyoxylate and dicarboxylate metabolism
- Glyoxylate + L-Serine <-> Glycine + Hydroxypyruvate in the cytosol. Serine-glyoxilate aminotransferase (EC 2.6.1.45), encoded by EIY72055_1.

Oxidoreduction of electron transfer metabolites
- H+ + NADPH + Succinyl-CoA <-> CoA + NADP+ + Succinic semialdehyde in the cytosol. Succinyl-coA reductase (NADPH) (EC 1.2.1.76), no gene assigned.

FUM transport
- Succinate [cytosol] + Fumarate [extracellular space] <-> Fumarate [cytosol] + Succinate [extracellular space]. Succinate:fumarate antiporter, encoded by EIY75913_1.

Sulfur metabolism
- 8 H+ + Sulfite + 3 Ferredoxin (reduced form 4:2) -> 3 H2O + Hydrogen sulfide + 3 Ferredoxin (oxidized form 4:2) in the cytosol. Sulfite reductase (ferredoxin dependent), no gene assigned.

Lipopolysaccharide biosynthesis
- DTDP-L-rhamnose + NADP+ <-> DTDP-4-dehydro-6-deoxy-L-mannose + H+ + NADPH in the cytosol. DTDP-4-dehydrorhamnose reductase (EC 1.1.1.133), encoded by EIY73727_1.

Cofactor and Prosthetic Group Metabolism
- Hydrogen peroxide + Reduced thioredoxin -> 2 H2O + Oxidized thioredoxin in the cytosol. Hydrogen peroxide reductase (thioredoxin) (EC 1.11.1.16), encoded by (EIY73174_1 and EIY81136_1) or (EIY75206_1 and EIY81136_1).